# Sulfur cycle - Turicibacter faecis
KEGG pathway tfc01320
Organism: Turicibacter faecis (Prokaryotes > Bacteria > other Bacillota > Turicibacter)
Genes are placed on KEGG's reference pathway by orthology. The organism may not use every step.
Only part of this genome's gene assignments is listed here.
Class: Pathway map

Reactions
* Hydrogen sulfide => L-Cysteine. O-Acetyl-L-serine + Hydrogen sulfide <=> L-Cysteine + Acetate (R00897, EC 2.5.1.47). Catalysed by cysteine synthase: T23_05340.
* Links Hydrogen sulfide and Sulfur. Hydrogen sulfide + NAD+ <=> Sulfur + NADH + H+ (R10419, EC 1.8.1.18). Catalysed by CoA-dependent NAD(P)H sulfur oxidoreductase: T23_15220.
* Links Hydrogen sulfide and Sulfur. Hydrogen sulfide + NADP+ <=> Sulfur + NADPH + H+ (R10438, EC 1.8.1.18). Catalysed by CoA-dependent NAD(P)H sulfur oxidoreductase: T23_15220.

Modules complete in this genome
* Cysteine biosynthesis, serine => cysteine (M00021)
* Sulfur reduction, sulfur => sulfide (M00986)
